Amino Acid Metabolism in Kocuria palustris MU14 1
Subsystem of EMBL GEMs Kocuria palustris MU14 1, a genome-scale metabolic model of Kocuria palustris MU14 1. It holds 4 reactions and 6 genes.
The model file names no subsystems; reactions are grouped by the subsystem or pathway that their identifiers have in BiGG, VMH, KEGG or MetaCyc, so a group may be only a fragment of its pathway.

reaction | equation | compartment | EC | gene rule | PMID
L-alanine dehydrogenase | L-Alanine + H2O + NAD+ → H+ + NADH + Ammonium + Pyruvate | cytosol | 1.4.1.1 | WP_053446727.1 | -
Pyridoxal-5-phosphate synthase | Glyceraldehyde 3-phosphate + L-Glutamine + Alpha-D-Ribose 5-phosphate → L-Glutamate + H+ + 3 H2O + Phosphate + Pyridoxal 5'-phosphate | cytosol | - | WP_053448157.1 and WP_082330830.1 | -
Ornithine transacetylase | N2-Acetyl-L-ornithine + L-Glutamate ⇌ N-Acetyl-L-glutamate + Ornithine | cytosol | 2.3.1.35 | WP_006215507.1 or WP_082330961.1 | -
PUTA3 | L-Glutamate 5-semialdehyde + H2O + NAD+ → L-Glutamate + 2 H+ + NADH | cytosol | 1.2.1.88 | WP_053448342.1 | -

Genes: WP_053446727.1, WP_006215507.1, WP_082330961.1, WP_053448157.1, WP_082330830.1, WP_053448342.1